One subsystem of Path2Models BMID000000142594, a genome-scale metabolic model of Pseudomonas aeruginosa B136-33: 24 reactions and 27 genes.
The model assigns no subsystems; reactions are grouped by the KEGG pathway of their KEGG reaction, so a group may be only a fragment of its pathway. Arrows are two-way because the pipeline did not curate directions.

1. selenophosphate:L-seryl-tRNASec selenium transferase, EC 2.9.1.1
   H(+) + phosphate + L-selenocysteinyl-tRNA(Sec) <-> selenophosphate + L-seryl-tRNA(Sec)  (intracellular)
   Genes: G655_25360
   KEGG R08219

2. L-serine:tRNASec ligase (AMP-forming), EC 6.1.1.11
   H(+) + ATP + L-serine + tRNA(Sec) <-> diphosphate(3-) + AMP + L-seryl-tRNA(Sec)  (intracellular)
   Genes: G655_11940
   KEGG R08218

3. L-glutamate:tRNA(Glu) ligase (AMP-forming), EC 6.1.1.17, 6.1.1.24
   ATP + L-glutamate + tRNA(Glu) <-> diphosphate(3-) + AMP + L-glutamyl-tRNA(Glu)  (intracellular)
   Genes: G655_09125
   KEGG R05578

4. Glu-tRNA(Gln):L-glutamine amido-ligase(ADP-forming), EC 6.3.5.7
   H2O + ATP + L-glutamine zwitterion + L-glutamyl-tRNA(Glu) <-> 2 H(+) + ADP + L-glutamate + Gln-tRNA(Gln) + phosphate  (intracellular)
   Genes: G655_23045 or G655_23050 or G655_23055
   KEGG R03905

5. L-Glutamine:tRNA(Gln) ligase (AMP-forming), EC 6.1.1.18
   H(+) + diphosphate(3-) + AMP + Gln-tRNA(Gln) <-> ATP + L-glutamine zwitterion + tRNA(Gln)  (intracellular)
   Genes: G655_16195
   KEGG R03652

6. Asp-tRNA(Asn):L-glutamine amido-ligase (ADP-forming), EC 6.3.5.6
   H2O + ATP + L-glutamine zwitterion + L-aspartyl-tRNA(Asn) <-> 2 H(+) + ADP + L-glutamate + Asn-tRNA(Asn) + phosphate  (intracellular)
   Genes: G655_23045 or G655_23050 or G655_23055
   KEGG R04212

7. L-Isoleucine:tRNA(Ile) ligase (AMP-forming), EC 6.1.1.5
   H(+) + diphosphate(3-) + AMP + L-isoleucyl-tRNA(Ile) <-> L-isoleucine zwitterion + ATP + tRNA(Ile)  (intracellular)
   Genes: G655_24035
   KEGG R03656

8. L-Histidine:tRNA(His) ligase (AMP-forming), EC 6.1.1.21
   H(+) + diphosphate(3-) + AMP + L-histidyl-tRNA(His) <-> L-histidine zwitterion + ATP + tRNA(His)  (intracellular)
   Genes: G655_05695
   KEGG R03655

9. L-Phenylalanine:tRNA(Ala) ligase (AMP-forming), EC 6.1.1.20
   H(+) + diphosphate(3-) + AMP + L-phenylalanyl-tRNA(Phe) <-> ATP + tRNA(Phe) + L-phenylalanine  (intracellular)
   Genes: G655_11250 or G655_11255
   KEGG R03660

10. L-Arginine:tRNA(Arg) ligase (AMP-forming), EC 6.1.1.19
   2 H(+) + diphosphate(3-) + AMP + Arg-tRNA(Arg) <-> ATP + L-argininium(1+) + tRNA(Arg)  (intracellular)
   Genes: G655_26605
   KEGG R03646

11. L-Cysteine:tRNA(Cys) ligase (AMP-forming), EC 6.1.1.16
   H(+) + ATP + L-cysteine zwitterion + tRNA(Cys) <-> diphosphate(3-) + AMP + L-cysteinyl-tRNA(Cys)  (intracellular)
   Genes: G655_16190
   KEGG R03650

12. glycine:tRNA(Gly) ligase (AMP-forming), EC 6.1.1.14
   H(+) + diphosphate(3-) + AMP + glycyl-tRNA(Gly) <-> glycine + ATP + tRNA(Gly)  (intracellular)
   Genes: G655_00040 or G655_00045
   KEGG R03654

13. L-Aspartate:tRNA(Asp) ligase (AMP-forming), EC 6.1.1.12, 6.1.1.23
   ATP + L-aspartate(1-) + tRNA(Asp) <-> diphosphate(3-) + AMP + L-aspartyl-tRNA(Asn)  (intracellular)
   Genes: G655_20530
   KEGG R05577

14. L-Serine:tRNA(Ser) ligase (AMP-forming), EC 6.1.1.11
   H(+) + diphosphate(3-) + AMP + L-seryl-tRNA(Ser) <-> ATP + L-serine + tRNA(Ser)  (intracellular)
   Genes: G655_11940
   KEGG R03662

15. L-Methionine:tRNAMet ligase (AMP-forming), EC 6.1.1.10
   H(+) + diphosphate(3-) + AMP + Met-tRNA(Met) <-> ATP + L-methionine zwitterion + tRNA(Met)  (intracellular)
   Genes: G655_07305
   KEGG R03659

16. L-Valine:tRNAVal ligase (AMP-forming), EC 6.1.1.9
   H(+) + diphosphate(3-) + AMP + L-valyl-tRNA(Val) <-> L-valine zwitterion + ATP + tRNA(Val)  (intracellular)
   Genes: G655_05535
   KEGG R03665

17. L-Alanine:tRNA(Ala) ligase (AMP-forming), EC 6.1.1.7
   H(+) + diphosphate(3-) + AMP + Ala-tRNA(Ala) <-> ATP + L-alanine zwitterion + tRNA(Ala)  (intracellular)
   Genes: G655_20835
   KEGG R03038

18. L-Lysine:tRNALys ligase (AMP-forming), EC 6.1.1.6
   H(+) + ATP + L-lysinium(1+) + MNXM95609 <-> diphosphate(3-) + AMP + L-lysyl-tRNA(Lys)  (intracellular)
   Genes: G655_06295
   KEGG R03658

19. L-Leucine:tRNA(Leu) ligase (AMP-forming), EC 6.1.1.4
   H(+) + diphosphate(3-) + AMP + Leu-tRNA(Leu) <-> L-leucine zwitterion + ATP + tRNA(Leu)  (intracellular)
   Genes: G655_04740
   KEGG R03657

20. L-Threonine:tRNA(Thr) ligase (AMP-forming), EC 6.1.1.3
   H(+) + diphosphate(3-) + AMP + L-threonyl-tRNA(Thr) <-> L-threonine zwitterion + ATP + tRNA(Thr)  (intracellular)
   Genes: G655_11230
   KEGG R03663

21. L-Tryptophan -tRNA(Trp) ligase (AMP-forming), EC 6.1.1.2
   H(+) + diphosphate(3-) + AMP + L-tryptophyl-tRNA(Trp) <-> ATP + tRNA(Trp) + L-tryptophan zwitterion  (intracellular)
   Genes: G655_22825
   KEGG R03664

22. L-Tyrosine:tRNA(Tyr) ligase (AMP-forming), EC 6.1.1.1
   H(+) + diphosphate(3-) + AMP + L-tyrosyl-tRNA(Tyr) <-> ATP + L-tyrosine zwitterion + tRNA(Tyr)  (intracellular)
   Genes: G655_03295 or G655_04010
   KEGG R02918

23. L-proline:tRNA(Pro) ligase (AMP-forming), EC 6.1.1.15
   H(+) + diphosphate(3-) + AMP + L-prolyl-tRNA(Pro) <-> L-proline + ATP + tRNA(Pro)  (intracellular)
   Genes: G655_20565
   KEGG R03661

24. 10-Formyltetrahydrofolate:L-methionyl-tRNA N-formyltransferase, EC 2.1.2.9
   (6S)-5,6,7,8-tetrahydrofolate + N-formylmethionyl-tRNA(fMet) <-> 10-formyltetrahydrofolate(2-) + Met-tRNA(Met)  (intracellular)
   Genes: G655_00090
   KEGG R03940

Subsystem: Aminoacyl-tRNA biosynthesis